# Nitrogen cycle - Coccidioides posadasii
KEGG pathway cpw01310
Organism: Coccidioides posadasii (Eukaryotes > Fungi > Ascomycetes > Eurotiomycetes)
Genes are placed on KEGG's reference pathway by orthology. The organism may not use every step.
Class: Pathway map

This map is essentially the same as map00910 Nitrogen metabolism, but an emphasis here is how chemical compounds are transformed as a biogeochemical cycle and how different microorganisms are involved in specific transformation processes represented by KEGG module M numbers. They include: nitrogen fixation of converting atmospheric nitrogen to ammonia by diazotrophs, such as Rhizobium and Klebsiella, nitrification or oxidation of ammonia to nitrite and nitrate by denitrifying bacteria, such as Nitrosospira, denitrification or reduction of nitrate ultimately to molecular nitrogen by denitrifying bacteria, such as Pseudomonas, dissimilatory nitrate reduction from nitrate to ammonia by many bacteria including Enterobacteria, and annamox or anaerobic ammonium oxidation for conversion of nitrite and ammonium ion directly to molecular nitrogen by certain Planctomycetota. In the nitrogen cycle, eukaryotes are involved only in the energy-consuming assimilatory nitrate reduction. More details of organism groups responsible for each transformation step can be viewed from Taxonomy mapping.

## Reactions
  Nitrate => Nitrite. Nitrite + NADP+ + H2O <=> Nitrate + NADPH + H+ (R00796, EC 1.7.1.2, 1.7.1.3). Catalysed by nitrate reductase (NAD(P)H): D8B26_004325 (9690642), CPC735_020560.
